# Cardiolipin Biosynthesis CL(18:2(9Z,12Z)/18:3(9Z,12Z,15Z)/20:3(5Z,8Z,11Z)/20:5(5Z,8Z,11Z,14Z,17Z)) (SMP0085350, PW086368)

Organism: Caenorhabditis elegans
Category: Metabolite Pathway / Metabolic

## Description
Cardiolipin (CL) is an important component of the inner mitochondrial membrane where it constitutes about 20% of the total lipid composition. It is essential for the optimal function of numerous enzymes that are involved in mitochondrial energy metabolism (Wikipedia). Cardiolipin biosynthesis occurs mainly in the mitochondria, but there also exists an alternative synthesis route for CDP-diacylglycerol that takes place in the endoplasmic reticulum. This second route may supplement this pathway. All membrane-localized enzymes are coloured dark green in the image. First, dihydroxyacetone phosphate (or glycerone phosphate) from glycolysis is used by the cytosolic enzyme glycerol-3-phosphate dehydrogenase [NAD(+)] to synthesize sn-glycerol 3-phosphate. Second, the mitochondrial outer membrane enzyme glycerol-3-phosphate acyltransferase esterifies an acyl-group to the sn-1 position of sn-glycerol 3-phosphate to form 1-acyl-sn-glycerol 3-phosphate (lysophosphatidic acid or LPA). Third, the enzyme 1-acyl-sn-glycerol-3-phosphate acyltransferase converts LPA into phosphatidic acid (PA or 1,2-diacyl-sn-glycerol 3-phosphate) by esterifying an acyl-group to the sn-2 position of the glycerol backbone. PA is then transferred to the inner mitochondrial membrane to continue cardiolipin synthesis. Fourth, magnesium-dependent phosphatidate cytidylyltransferase catalyzes the conversion of PA into CDP-diacylglycerol. Fifth, CDP-diacylglycerol--glycerol-3-phosphate 3-phosphatidyltransferase synthesizes phosphatidylglycerophosphate (PGP). Sixth, phosphatidylglycerophosphatase and protein-tyrosine phosphatase dephosphorylates PGP to form phosphatidylglycerol (PG). Last, cardiolipin synthase catalyzes the synthesis of cardiolipin by transferring a phosphatidyl group from a second CDP-diacylglycerol to PG.

## Reactions and transport
1. NADH + Dihydroxyacetone phosphate + Hydrogen Ion => NAD + Glycerol 3-phosphate; catalysed by Glycerol-3-phosphate dehydrogenase [NAD(+)], cytoplasmic (gpdh-2)
2. Linoleoyl-CoA + Glycerol 3-phosphate => Coenzyme A + LPA(18:2(9Z,12Z)/0:0); catalysed by Probable glycerol-3-phosphate acyltransferase, mitochondrial (acl-6)
3. alpha-Linolenoyl-CoA + LPA(18:2(9Z,12Z)/0:0) => Coenzyme A + PA(18:2(9Z,12Z)/18:3(9Z,12Z,15Z)); catalysed by Putative 1-acyl-sn-glycerol-3-phosphate acyltransferase acl-1 (acl-1)
4. Transport: PA(18:2(9Z,12Z)/18:3(9Z,12Z,15Z)) [Mitochondrial Outer Membrane] => PA(18:2(9Z,12Z)/18:3(9Z,12Z,15Z)) [Mitochondrial Inner Membrane]
5. PA(18:2(9Z,12Z)/18:3(9Z,12Z,15Z)) + Cytidine triphosphate => CDP-DG(18:2(9Z,12Z)/18:3(9Z,12Z,15Z)) + Pyrophosphate; catalysed by Phosphatidate cytidylyltransferase (cdgs-1); EC 2.7.7.41
6. CDP-DG(18:2(9Z,12Z)/18:3(9Z,12Z,15Z)) + Glycerol 3-phosphate => Cytidine monophosphate + PGP(18:2(9Z,12Z)/18:3(9Z,12Z,15Z)); catalysed by CDP-diacylglycerol--glycerol-3-phosphate 3-phosphatidyltransferase (pgs-1); EC 2.7.8.5
7. Water + PGP(18:2(9Z,12Z)/18:3(9Z,12Z,15Z)) => PG(18:2(9Z,12Z)/18:3(9Z,12Z,15Z)) + Phosphate; catalysed by Uncharacterized protein (F13D11.3)
8. CDP-DG(20:3(5Z,8Z,11Z)/20:5(5Z,8Z,11Z,14Z,17Z)) + PG(18:2(9Z,12Z)/18:3(9Z,12Z,15Z)) => Cytidine monophosphate + CL(18:2(9Z,12Z)/18:3(9Z,12Z,15Z)/20:3(5Z,8Z,11Z)/20:5(5Z,8Z,11Z,14Z,17Z)); catalysed by Probable cardiolipin synthase (CMP-forming) (crls-1)

## Linked pathways
Glycolysis via Dihydroxyacetone phosphate

## Proteins
Probable glycerol-3-phosphate dehydrogenase 2 (gpdh-2, P34517); Probable cardiolipin synthase (CMP-forming) (crls-1, O01916); Uncharacterized protein (F13D11.3, Q19388); CDP-diacylglycerol--glycerol-3-phosphate 3-phosphatidyltransferase (pgs-1, Q9BL79); Phosphatidate cytidylyltransferase (cdgs-1, P53439); Putative 1-acyl-sn-glycerol-3-phosphate acyltransferase acl-1 (acl-1, Q93841); Probable glycerol-3-phosphate acyltransferase, mitochondrial (acl-6, Q22949)

## Metabolites
CDP-DG(18:2(9Z,12Z)/18:3(9Z,12Z,15Z)); CDP-DG(20:3(5Z,8Z,11Z)/20:5(5Z,8Z,11Z,14Z,17Z)); CL(18:2(9Z,12Z)/18:3(9Z,12Z,15Z)/20:3(5Z,8Z,11Z)/20:5(5Z,8Z,11Z,14Z,17Z)); Coenzyme A; Cytidine monophosphate; Cytidine triphosphate; Dihydroxyacetone phosphate; Glycerol 3-phosphate; Hydrogen Ion; LPA(18:2(9Z,12Z)/0:0); Linoleoyl-CoA; NAD; NADH; PA(18:2(9Z,12Z)/18:3(9Z,12Z,15Z)); PG(18:2(9Z,12Z)/18:3(9Z,12Z,15Z)); PGP(18:2(9Z,12Z)/18:3(9Z,12Z,15Z)); Phosphate; Pyrophosphate; Water; alpha-Linolenoyl-CoA

## References
PMID 22409430, PMID 28978773, PMID 26121959, PMID 7906398, PMID 9851916, PMID 24449268